One subsystem of bin_24_unicycler (gzampieri/coco_paper), a genome-scale metabolic model of an organism or community that the file does not name: 18 reactions and 16 genes.
The model file names no subsystems; reactions are grouped by the subsystem or pathway that their identifiers have in BiGG, VMH, KEGG or MetaCyc, so a group may be only a fragment of its pathway.

1. Aspartate carbamoyltransferase, EC 2.1.3.2
   L-Aspartate + Carbamoyl phosphate -> N-Carbamoyl-L-aspartate + H+ + Phosphate  (cytosol)
   Genes: bin_24_unicycler__2_38

2. Dihydroorotase, EC 3.5.2.3
   (S)-Dihydroorotate + H2O <-> N-Carbamoyl-L-aspartate + H+  (cytosol)
   Genes: bin_24_unicycler__2_39

3. CTP synthase (glutamine), EC 6.3.4.2
   ATP + L-Glutamine + H2O + UTP -> ADP + CTP + L-Glutamate + 2 H+ + Phosphate  (cytosol)
   Genes: bin_24_unicycler__1_135

4. Dihydroorotic acid (menaquinone-8)
   (S)-Dihydroorotate + Menaquinone 8 -> Menaquinol 8 + Orotate  (cytosol)
   Genes: bin_24_unicycler__2_40 and bin_24_unicycler__2_41

5. Orotate phosphoribosyltransferase, EC 2.4.2.10
   Orotidine 5'-phosphate + Diphosphate <-> Orotate + 5-Phospho-alpha-D-ribose 1-diphosphate  (cytosol)
   Genes: bin_24_unicycler__2_43

6. Glutamine phosphoribosyldiphosphate amidotransferase, EC 2.4.2.14
   L-Glutamine + H2O + 5-Phospho-alpha-D-ribose 1-diphosphate -> L-Glutamate + Diphosphate + 5-Phospho-beta-D-ribosylamine  (cytosol)
   Genes: bin_24_unicycler__18_4 or bin_24_unicycler__1_6

7. Phosphoribosylglycinamide synthase, EC 6.3.4.13
   ATP + Glycine + 5-Phospho-beta-D-ribosylamine <-> ADP + N1-(5-Phospho-D-ribosyl)glycinamide + H+ + Phosphate  (cytosol)
   Genes: bin_24_unicycler__1_3

8. Phosphoribosylglycinamide formyltransferase, EC 2.1.2.2
   10-Formyltetrahydrofolate + N1-(5-Phospho-D-ribosyl)glycinamide <-> N2-Formyl-N1-(5-phospho-D-ribosyl)glycinamide + H+ + 5,6,7,8-Tetrahydrofolate  (cytosol)
   Genes: bin_24_unicycler__1_5

9. Phosphoribosylaminoimidazolecarboxamide formyltransferase, EC 2.1.2.3
   10-Formyltetrahydrofolate + 5-Amino-1-(5-Phospho-D-ribosyl)imidazole-4-carboxamide <-> 5-Formamido-1-(5-phospho-D-ribosyl)imidazole-4-carboxamide + 5,6,7,8-Tetrahydrofolate  (cytosol)
   Genes: bin_24_unicycler__1_4

10. IMP cyclohydrolase, EC 3.5.4.10
   H2O + IMP <-> 5-Formamido-1-(5-phospho-D-ribosyl)imidazole-4-carboxamide  (cytosol)
   Genes: bin_24_unicycler__1_4

11. Dihydoorotic acid dehydrogenase  irreversible, EC 1.3.99.11
   (S)-Dihydroorotate + O2 -> Hydrogen peroxide + Orotate  (cytosol)
   Genes: bin_24_unicycler__2_40 and bin_24_unicycler__2_41

12. IMP dehydrogenase, EC 1.1.1.205
   H2O + IMP + NAD+ -> H+ + NADH + Xanthosine 5'-phosphate  (cytosol)
   Genes: bin_24_unicycler__6_54

13. GMP synthase, EC 6.3.5.2
   ATP + Ammonium + Xanthosine 5'-phosphate -> AMP + GMP + 2 H+ + Diphosphate  (cytosol)
   Genes: bin_24_unicycler__7_43

14. Guanylate kinase  GMPdATP, EC 2.7.4.8
   DATP + GMP <-> DADP + GDP  (cytosol)
   Genes: bin_24_unicycler__3_194

15. GMP synthase, EC 6.3.5.2
   ATP + L-Glutamine + H2O + Xanthosine 5'-phosphate -> AMP + L-Glutamate + GMP + 2 H+ + Diphosphate  (cytosol)
   Genes: bin_24_unicycler__7_43

16. Orotidine-5'-phosphate decarboxylase, EC 4.1.1.23
   H+ + Orotidine 5'-phosphate -> CO2 + UMP  (cytosol)
   Genes: bin_24_unicycler__2_42

17. Phosphoribosylaminoimidazolesuccinocarboxamide synthase, EC 6.3.2.6
   5-amino-1-(5-phospho-D-ribosyl)imidazole-4-carboxylate + L-Aspartate + ATP -> (S)-2-[5-Amino-1-(5-phospho-D-ribosyl)imidazole-4-carboxamido]succinate + ADP + H+ + Phosphate  (cytosol)
   Genes: bin_24_unicycler__16_5

18. Adenylosuccinate lyase, EC 4.3.2.2
   (S)-2-[5-Amino-1-(5-phospho-D-ribosyl)imidazole-4-carboxamido]succinate <-> 5-Amino-1-(5-Phospho-D-ribosyl)imidazole-4-carboxamide + Fumarate  (cytosol)

Subsystem: Purine and Pyrimidine Biosynthesis